# Triacylglycerol Degradation TG(20:1(13Z)/18:1(11Z)/20:1(11Z)) (SMP0013806, PW014670)

Organism: Arabidopsis thaliana
Category: Metabolic

## Reactions and transport
1. Water + TG(20:1(13Z)/18:1(11Z)/20:1(11Z)) => Hydrogen Ion + DG(20:1(13Z)/18:1(11Z)/0:0) + 11Z-Eicosenoic acid; enzyme: triacylglycerol lipase (SDP1); EC 3.1.1.3
2. Water + DG(20:1(13Z)/18:1(11Z)/0:0) => Hydrogen Ion + Paullinic acid + MG(0:0/18:1(11Z)/0:0); enzyme: diglyceride lipase (?); EC 3.1.1.34/3.1.1.79
3. MG(0:0/18:1(11Z)/0:0) => MG(18:1(11Z)/0:0/0:0); spontaneous
4. Water + MG(18:1(11Z)/0:0/0:0) => Glycerol + Hydrogen Ion + cis-Vaccenic acid; enzyme: acylhydrolase (DSEL); EC 3.1.1.23
5. Glycerol + Adenosine triphosphate <=> Adenosine diphosphate + Hydrogen Ion + Glycerol 3-phosphate; enzyme: glycerol kinase (NHO1); EC 2.7.1.30
6. Transport: Glycerol 3-phosphate [Cytosol] => Glycerol 3-phosphate [Mitochondrial Inner Membrane]; transporter: glycerol 3-phosphate transporter (?)
7. Glycerol 3-phosphate + an electron-transfer quinone => Glycerone phosphate + electron-transfer quinol; enzyme: glycerol-3-phosphate dehydrogenase (SDP6); EC 1.1.5.3

## Linked pathways
diacylglycerol and triacylglycerol biosynthesis via TG(20:1(13Z)/18:1(11Z)/20:1(11Z))

## Proteins
glycerol kinase (NHO1, Q9M8L4); acylhydrolase (DSEL, O49523); glycerol 3-phosphate transporter (?, Z0Z000); glycerol-3-phosphate dehydrogenase (SDP6, Q9SS48); diglyceride lipase (?, Z0Z000); triacylglycerol lipase (SDP1, Q9LZA6)

## Metabolites
11Z-Eicosenoic acid; Adenosine diphosphate; Adenosine triphosphate; DG(20:1(13Z)/18:1(11Z)/0:0); Glycerol; Glycerol 3-phosphate; Glycerone phosphate; Hydrogen Ion; MG(0:0/18:1(11Z)/0:0); MG(18:1(11Z)/0:0/0:0); Paullinic acid; TG(20:1(13Z)/18:1(11Z)/20:1(11Z)); Water; an electron-transfer quinone; cis-Vaccenic acid; electron-transfer quinol

## Summary
In higher plants, the primary seed storage reserve is triacylglycerol rather than carbohydrates. Thus, triacylglycerol degradation is an important pathway from which plants obtain energy for growth. First, triacylglycerol lipase, an enzyme localized to the oil body (storage vacuole) membrane, catalyzes the conversion of a triglyceride into a 1,2-diglyceride. Second, the predicted enzyme diglyceride lipase (coloured orange in the image) is theorized to catalyze the conversion of a 1,2-diglyceride iinto a 2-acylglycerol. Third, a 2-acylglycerol is spontaneously converted into a 1-monoglyceride. Fourth, acylhydrolase catalyzes the conversion of a 1-monoglyceride into glycerol. Fifth, glycerol kinase catalyzes the conversion of glycerol into glycerol 3-phosphate. Sixth, glycerol-3-phosphate dehydrogenase (coloured dark green in the image), localized to the mitochondrial inner membrane, catalyzes the conversion of glycerol 3-phosphate into glycerone phosphate.

## References
PMID 22303259, PMID 21477884, PMID 14756771, PMID 12586344